BiGGr 562_13747: Nitrogen metabolism
Organism: Escherichia coli (genome 562.13747)
14 reactions and 12 genes.
The model file names no subsystems; reactions are grouped by the subsystem or pathway that their identifiers have in BiGG, VMH, KEGG or MetaCyc, so a group may be only a fragment of its pathway.

1. HCO3 equilibration reaction
   carbon dioxide + water <-> hydron + hydrogencarbonate  (cytosol)
   Genes: DBMFNDLI_00692 or DBMFNDLI_00494
   Rhea 10748

2. Cyanate aminohydrolase, EC 4.2.1.104
   cyanate + 3 hydron + hydrogencarbonate -> 2 carbon dioxide + ammonium  (cytosol)
   Genes: DBMFNDLI_00493

3. Ureidoglycolate hydrolase, EC 3.5.1.116, 3.5.3.19
   water + 2 hydron + (-)-ureidoglycolate -> carbon dioxide + glyoxylate + 2 ammonium  (cytosol)
   Genes: DBMFNDLI_00337
   Rhea 19809

4. Carbamate kinase, EC 2.7.2.2
   ATP(4-) + carbon dioxide + ammonium <-> ADP(3-) + carbamoyl phosphate(2-) + 2 hydron  (cytosol)
   Genes: DBMFNDLI_00321

5. NADH:flavorubredoxin oxidoreductase, EC 1.7.1.14
   hydron + NADH(2-) + 2 nitric oxide -> water + dinitrogen oxide + NAD(1-)  (cytosol)
   Genes: DBMFNDLI_02744 and DBMFNDLI_02745
   Rhea 29607

6. Allantoate amidinohydrolase
   allantoate + water + 2 hydron -> carbon dioxide + ammonium + (S)-2-ureidoglycine zwitterion  (cytosol)
   Genes: DBMFNDLI_00326
   Rhea 27485

7. ureidoglycine aminohydrolase
   water + (S)-2-ureidoglycine zwitterion -> ammonium + (-)-ureidoglycolate  (cytosol)
   Genes: DBMFNDLI_00327
   Rhea 25241

8. allantoinase, EC 3.5.2.5
   1-(5-hydroxy-2-oxo-2,3-dihydroimidazol-4-yl)urea + water -> allantoate + hydron  (cytosol)
   Genes: DBMFNDLI_00331

9. nitric oxide dioxygenase, EC 1.14.12.17
   NADPH(4-) + 2 nitric oxide + 2 dioxygen -> hydron + NADP(3-) + 2 nitrate  (cytosol)
   Genes: DBMFNDLI_03488
   Rhea 19465

10. nitric oxide dioxygenase, EC 1.14.12.17
   NADH(2-) + 2 nitric oxide + 2 dioxygen -> hydron + NAD(1-) + 2 nitrate  (cytosol)
   Genes: DBMFNDLI_03488
   Rhea 19469

11. 4-(2-Aminoethyl)-1,2-benzenediol:oxygen oxidoreductase(deaminating)(flavin-containing), EC 1.4.3.21, 1.4.3.4, 1.4.9.2
   dopaminium(1+) + water + dioxygen -> 3,4-dihydroxyphenylacetaldehyde + hydrogen peroxide + ammonium  (periplasm)
   Genes: DBMFNDLI_05035
   Rhea 27946

12. Tyramine:oxygen oxidoreductase(deaminating)(flavin-containing) (periplasm), EC 1.4.3.21, 1.4.3.22, 1.4.3.4
   water + dioxygen + tyraminium -> (4-hydroxyphenyl)acetaldehyde + hydrogen peroxide + ammonium  (periplasm)
   Genes: DBMFNDLI_05035
   Rhea 30591

13. Phenethylamine oxidase, EC 1.4.3.21, 1.4.3.22, 1.4.3.4
   water + dioxygen + 2-phenylethanaminium -> hydrogen peroxide + ammonium + phenylacetaldehyde  (periplasm)
   Genes: DBMFNDLI_05035
   Rhea 25265

14. oxamate transcarbamoylase, EC 2.1.3.5
   oxalurate + hydrogenphosphate -> carbamoyl phosphate(2-) + oxamate  (cytosol)
   Rhea 22984